Metabolic pathways - Arthrobacter sp. Helios (part 2 of 3)
KEGG pathway artl01100
Organism: Arthrobacter sp. Helios (Prokaryotes > Bacteria > Actinomycetota > Arthrobacter)
Genes are placed on KEGG's reference pathway by orthology. The organism may not use every step.
Only part of this genome's gene assignments is listed here.

## Heme biosynthesis, plants and bacteria, glutamate => heme (module M00121, partly present)
9) Protoporphyrinogen IX <=> Protoporphyrin. Protoporphyrinogen IX + 3 Oxygen <=> Protoporphyrin + 3 Hydrogen peroxide (R03222, EC 1.3.3.4). Catalysed by protoporphyrinogen/coproporphyrinogen III oxidase: hemG (ArtHe_09735).
10) Protoporphyrin <=> Heme. Reaction R00310.

## Trehalose biosynthesis, D-glucose-1P => trehalose (module M00565, partly present)
1) D-Glucose 1-phosphate <=> ADP-glucose. ATP + D-Glucose 1-phosphate <=> Diphosphate + ADP-glucose (R00948, EC 2.7.7.27). Catalysed by glucose-1-phosphate adenylyltransferase: ArtHe_12215.
2) ADP-glucose <=> Amylose. Reaction R02421.
3) Amylose <=> Starch (R02110, EC 2.4.1.18). Catalysed by 1,4-alpha-glucan branching enzyme: glgB (ArtHe_17805).
4) Starch <=> Maltodextrin. Starch + n H2O <=> (n+1) Maltodextrin (R11261, EC 3.2.1.68). Catalysed by isoamylase: glgX (ArtHe_10295), glgX (ArtHe_17785).
5) Maltodextrin <=> 1-alpha-D-[(1->4)-alpha-D-Glucosyl](n-1)-alpha-D-glucopyranoside (R01824, EC 5.4.99.15). Catalysed by (1->4)-alpha-D-glucan 1-alpha-D-glucosylmutase: treY (ArtHe_10290).
6) 1-alpha-D-[(1->4)-alpha-D-Glucosyl](n-1)-alpha-D-glucopyranoside <=> alpha,alpha-Trehalose. 1-alpha-D-[(1->4)-alpha-D-Glucosyl](n-1)-alpha-D-glucopyranoside + H2O <=> alpha,alpha-Trehalose + Maltodextrin (R11256, EC 3.2.1.141). Catalysed by maltooligosyltrehalose trehalohydrolase: treZ (ArtHe_10285).

## Pyrimidine degradation, uracil => beta-alanine, thymine => 3-aminoisobutanoate (module M00046, partly present)
1) Uracil <=> 5,6-Dihydrouracil. Reaction R00978 or R00977.
2) 5,6-Dihydrouracil <=> 3-Ureidopropionate. 5,6-Dihydrouracil + H2O <=> 3-Ureidopropionate (R02269, EC 3.5.2.2). Catalysed by dihydropyrimidinase: hydA (ArtHe_07025).
3) 3-Ureidopropionate <=> beta-Alanine. 3-Ureidopropionate + H2O <=> beta-Alanine + CO2 + Ammonia (R00905, EC 3.5.1.6). Catalysed by beta-ureidopropionase / N-carbamoyl-L-amino-acid hydrolase: ArtHe_12900.
4) New starting compound: Thymine <=> (R)-5,6-Dihydrothymine. Reaction R01415 or R11026.
5) (R)-5,6-Dihydrothymine <=> (R)-3-Ureidoisobutyrate. (R)-5,6-Dihydrothymine + H2O <=> (R)-3-Ureidoisobutyrate (R03055, EC 3.5.2.2). Catalysed by dihydropyrimidinase: hydA.
6) (R)-3-Ureidoisobutyrate <=> (R)-3-Amino-2-methylpropanoate. (R)-3-Ureidoisobutyrate + H2O <=> (R)-3-Amino-2-methylpropanoate + CO2 + Ammonia (R04666, EC 3.5.1.6). Catalysed by beta-ureidopropionase / N-carbamoyl-L-amino-acid hydrolase: ArtHe_12900.

## Guanine ribonucleotide biosynthesis, IMP => GDP,GTP (module M00050, partly present)
1) IMP <=> Xanthosine 5'-phosphate. Reaction R01130.
2) Xanthosine 5'-phosphate <=> GMP. ATP + Xanthosine 5'-phosphate + Ammonia <=> AMP + Diphosphate + GMP (R01230, EC 6.3.5.2). Catalysed by GMP synthase (glutamine-hydrolysing): ArtHe_08255. Alternatively: ATP + Xanthosine 5'-phosphate + L-Glutamine + H2O <=> AMP + Diphosphate + GMP + L-Glutamate (R01231, EC 6.3.5.2). Catalysed by GMP synthase (glutamine-hydrolysing): ArtHe_08255.
3) GMP <=> GDP. ATP + GMP <=> ADP + GDP (R00332, EC 2.7.4.8). Catalysed by guanylate kinase: gmk (ArtHe_06760).
4) GDP <=> GTP. ATP + GDP <=> ADP + GTP (R00330, EC 2.7.4.6). Catalysed by nucleoside-diphosphate kinase: ndk.

## Pyrimidine ribonucleotide biosynthesis, UMP => UDP/UTP,CDP/CTP (module M00052, partly present)
1) UMP <=> UDP. ATP + UMP <=> ADP + UDP (R00158, EC 2.7.4.22). Catalysed by uridylate kinase: pyrH (ArtHe_03280).
2) UDP <=> UTP. ATP + UDP <=> ADP + UTP (R00156, EC 2.7.4.6). Catalysed by nucleoside-diphosphate kinase: ndk.
3) UTP <=> CTP. Reaction R00571 or R00573.
4) CTP <=> CDP. ATP + CDP <=> ADP + CTP (R00570, EC 2.7.4.6). Catalysed by nucleoside-diphosphate kinase: ndk.

## Threonine biosynthesis, aspartate => homoserine => threonine (module M00018, partly present)
1) L-Aspartate <=> 4-Phospho-L-aspartate. Reaction R00480.
2) 4-Phospho-L-aspartate <=> L-Aspartate 4-semialdehyde. Reaction R02291 (asd), as in step 2 of module M00016.
3) L-Aspartate 4-semialdehyde <=> L-Homoserine. Reaction R01773 or R01775.
4) L-Homoserine <=> O-Phospho-L-homoserine. ATP + L-Homoserine <=> ADP + O-Phospho-L-homoserine (R01771, EC 2.7.1.39). Catalysed by homoserine kinase: thrB (ArtHe_08990).
5) O-Phospho-L-homoserine <=> L-Threonine. O-Phospho-L-homoserine + H2O <=> L-Threonine + Orthophosphate (R01466, EC 4.2.3.1). Catalysed by threonine synthase: thrC (ArtHe_08995).

## Methionine degradation (module M00035, partly present)
1) L-Methionine <=> S-Adenosyl-L-methionine. Orthophosphate + Diphosphate + S-Adenosyl-L-methionine <=> ATP + L-Methionine + H2O (R00177, EC 2.5.1.6). Catalysed by S-adenosylmethionine synthetase: metK (ArtHe_06745).
2) S-Adenosyl-L-methionine <=> S-Adenosyl-L-homocysteine. Reaction R04858.
3) S-Adenosyl-L-homocysteine <=> L-Homocysteine. S-Adenosyl-L-homocysteine + H2O <=> Adenosine + L-Homocysteine (R00192, EC 3.13.2.1). Catalysed by adenosylhomocysteinase: ahcY (ArtHe_02430).
4) L-Serine + L-Homocysteine <=> L-Cystathionine. Reaction R01290.

## Glycogen degradation, glycogen => glucose-6P (module M00855, partly present)
1) Starch <=> D-Glucose 1-phosphate. Starch + Orthophosphate <=> Amylose + D-Glucose 1-phosphate (R02111, EC 2.4.1.1). Catalysed by glycogen phosphorylase: glgP (ArtHe_17790); 4-alpha-glucanotransferase: malQ (ArtHe_12610).
2) D-Glucose 1-phosphate <=> D-Glucose 6-phosphate (R08639, EC 5.4.2.2). Catalysed by phosphoglucomutase: pgm.

## Further reactions
  Succinate <=> Fumarate. Quinone + Succinate <=> Hydroquinone + Fumarate (R02164, EC 1.3.5.1). Catalysed by succinate dehydrogenase flavoprotein subunit: sdhA (ArtHe_02115); succinate dehydrogenase cytochrome b subunit: sdhC (ArtHe_02125); succinate dehydrogenase membrane anchor subunit: ArtHe_02120.
  Pyruvate <=> Oxaloacetate. ATP + Pyruvate + HCO3- <=> ADP + Orthophosphate + Oxaloacetate (R00344, EC 6.4.1.1). Catalysed by pyruvate carboxylase: ArtHe_04295.
  Succinate <=> Succinyl-CoA. ATP + Succinate + CoA <=> ADP + Orthophosphate + Succinyl-CoA (R00405, EC 6.2.1.5). Catalysed by succinyl-CoA synthetase alpha subunit: sucD (ArtHe_00570); succinyl-CoA synthetase beta subunit: sucC (ArtHe_00565).
  2-Oxoglutarate <=> L-Glutamate. L-Glutamate + NADP+ + H2O <=> 2-Oxoglutarate + Ammonia + NADPH + H+ (R00248, EC 1.4.1.13, 1.4.1.4). Catalysed by glutamate dehydrogenase (NADP+): gdhA (ArtHe_11630); glutamate synthase (NADPH) large chain: gltB (ArtHe_05260).
  D-Erythrose 4-phosphate + Glycerone phosphate <=> Sedoheptulose 1,7-bisphosphate. Sedoheptulose 1,7-bisphosphate <=> Glycerone phosphate + D-Erythrose 4-phosphate (R01829, EC 4.1.2.13). Catalysed by fructose-bisphosphate aldolase, class II: fbaA.
  GTP <=> Formamidopyrimidine nucleoside triphosphate. GTP + H2O <=> Formamidopyrimidine nucleoside triphosphate (R00428, EC 3.5.4.16). Catalysed by GTP cyclohydrolase IA: folE (ArtHe_15360).
  Formamidopyrimidine nucleoside triphosphate <=> 2,5-Diaminopyrimidine nucleoside triphosphate. Formamidopyrimidine nucleoside triphosphate + H2O <=> 2,5-Diaminopyrimidine nucleoside triphosphate + Formate (R05046, EC 3.5.4.16). Catalysed by GTP cyclohydrolase IA: folE.
  2,5-Diaminopyrimidine nucleoside triphosphate <=> 2,5-Diamino-6-(5'-triphosphoryl-3',4'-trihydroxy-2'-oxopentyl)-amino-4-oxopyrimidine (R05048, EC 3.5.4.16). Catalysed by GTP cyclohydrolase IA: folE.
  2,5-Diamino-6-(5'-triphosphoryl-3',4'-trihydroxy-2'-oxopentyl)-amino-4-oxopyrimidine <=> 7,8-Dihydroneopterin 3'-triphosphate. 7,8-Dihydroneopterin 3'-triphosphate + H2O <=> 2,5-Diamino-6-(5'-triphosphoryl-3',4'-trihydroxy-2'-oxopentyl)-amino-4-oxopyrimidine (R04639, EC 3.5.4.16). Catalysed by GTP cyclohydrolase IA: folE.
  7,8-Dihydroneopterin <=> 6-(Hydroxymethyl)-7,8-dihydropterin. 7,8-Dihydroneopterin <=> Glycolaldehyde + 6-(Hydroxymethyl)-7,8-dihydropterin (R03504, EC 4.1.2.25). Catalysed by 7,8-dihydroneopterin aldolase/epimerase/oxygenase: folB (ArtHe_15370).
  6-(Hydroxymethyl)-7,8-dihydropterin <=> 6-Hydroxymethyl-7,8-dihydropterin diphosphate. ATP + 6-(Hydroxymethyl)-7,8-dihydropterin <=> AMP + 6-Hydroxymethyl-7,8-dihydropterin diphosphate (R03503, EC 2.7.6.3). Catalysed by 2-amino-4-hydroxy-6-hydroxymethyldihydropteridine diphosphokinase: folK (ArtHe_15375).
  6-(Hydroxymethyl)-7,8-dihydropterin <=> Dihydropteroate. 6-(Hydroxymethyl)-7,8-dihydropterin + 4-Aminobenzoate <=> Dihydropteroate + H2O (R03066, EC 2.5.1.15). Catalysed by dihydropteroate synthase: folP (ArtHe_15365).
  6-Hydroxymethyl-7,8-dihydropterin diphosphate <=> Dihydropteroate. 6-Hydroxymethyl-7,8-dihydropterin diphosphate + 4-Aminobenzoate <=> Diphosphate + Dihydropteroate (R03067, EC 2.5.1.15). Catalysed by dihydropteroate synthase: folP.
  D-Fructose 6-phosphate <=> D-Fructose 1,6-bisphosphate. ATP + D-Fructose 6-phosphate <=> ADP + D-Fructose 1,6-bisphosphate (R00756, EC 2.7.1.11). Catalysed by ATP-dependent phosphofructokinase / diphosphate-dependent phosphofructokinase: ArtHe_10730.
  Phosphoenolpyruvate <=> Pyruvate. ATP + Pyruvate <=> ADP + Phosphoenolpyruvate (R00200, EC 2.7.1.40). Catalysed by pyruvate kinase: pyk (ArtHe_05270).
  5-Aminopentanoate <=> 5-Oxopentanoate. 5-Aminopentanoate + 2-Oxoglutarate <=> 5-Oxopentanoate + L-Glutamate (R02274, EC 2.6.1.48). Catalysed by 4-aminobutyrate aminotransferase / (S)-3-amino-2-methylpropionate transaminase / 5-aminovalerate transaminase: gabT (ArtHe_11220).
  (S)-2-Hydroxyglutarate <=> 2-Oxoglutarate. (S)-2-Hydroxyglutarate + Quinone <=> 2-Oxoglutarate + Hydroquinone (R12217, EC 1.1.5.13). Catalysed by (S)-2-hydroxyglutarate dehydrogenase: lhgO (ArtHe_17265).
  Isochorismate <=> 2-Succinyl-5-enolpyruvyl-6-hydroxy-3-cyclohexene-1-carboxylate. Isochorismate + 2-Oxoglutarate <=> 2-Succinyl-5-enolpyruvyl-6-hydroxy-3-cyclohexene-1-carboxylate + CO2 (R08165, EC 2.2.1.9). Catalysed by 2-succinyl-5-enolpyruvyl-6-hydroxy-3-cyclohexene-1-carboxylate synthase: menD (ArtHe_11280).
  Glycine <=> L-Serine. 5,10-Methylenetetrahydrofolate + Glycine + H2O <=> Tetrahydrofolate + L-Serine (R00945, EC 2.1.2.1). Catalysed by glycine hydroxymethyltransferase: ArtHe_02040.
  GTP <=> 2,5-Diamino-6-(5-phospho-D-ribosylamino)pyrimidin-4(3H)-one. GTP + 4 H2O <=> Formate + 2,5-Diamino-6-(5-phospho-D-ribosylamino)pyrimidin-4(3H)-one + 2 Orthophosphate (R00425, EC 3.5.4.25). Catalysed by GTP cyclohydrolase II: ribA (ArtHe_05130).
  2,5-Diamino-6-(5-phospho-D-ribosylamino)pyrimidin-4(3H)-one <=> 5-Amino-6-(5'-phosphoribosylamino)uracil. 2,5-Diamino-6-(5-phospho-D-ribosylamino)pyrimidin-4(3H)-one + H2O <=> 5-Amino-6-(5'-phosphoribosylamino)uracil + Ammonia (R03459, EC 3.5.4.26). Catalysed by diaminohydroxyphosphoribosylaminopyrimidine deaminase / 5-amino-6-(5-phosphoribosylamino)uracil reductase: ribD (ArtHe_05115).
  5-Amino-6-(5'-phosphoribosylamino)uracil <=> 5-Amino-6-(5'-phospho-D-ribitylamino)uracil. 5-Amino-6-(5'-phospho-D-ribitylamino)uracil + NADP+ <=> 5-Amino-6-(5'-phosphoribosylamino)uracil + NADPH + H+ (R03458, EC 1.1.1.193). Catalysed by diaminohydroxyphosphoribosylaminopyrimidine deaminase / 5-amino-6-(5-phosphoribosylamino)uracil reductase: ribD.
  5-Amino-6-(1-D-ribitylamino)uracil + L-3,4-Dihydroxybutan-2-one 4-phosphate <=> 6,7-Dimethyl-8-(D-ribityl)lumazine. 5-Amino-6-(1-D-ribitylamino)uracil + L-3,4-Dihydroxybutan-2-one 4-phosphate <=> 6,7-Dimethyl-8-(D-ribityl)lumazine + 2 H2O + Orthophosphate (R04457, EC 2.5.1.78). Catalysed by 6,7-dimethyl-8-ribityllumazine synthase: ribH (ArtHe_05135).
  4-Amino-5-hydroxymethyl-2-methylpyrimidine diphosphate + 2-(2-Carboxy-4-methylthiazol-5-yl)ethyl phosphate <=> Thiamin monophosphate. 4-Amino-5-hydroxymethyl-2-methylpyrimidine diphosphate + 2-(2-Carboxy-4-methylthiazol-5-yl)ethyl phosphate <=> Thiamin monophosphate + Diphosphate + CO2 (R10712, EC 2.5.1.3). Catalysed by thiamine-phosphate pyrophosphorylase: thiE.
  O-Succinyl-L-homoserine <=> L-Cystathionine. O-Succinyl-L-homoserine + L-Cysteine <=> L-Cystathionine + Succinate (R03260, EC 2.5.1.48). Catalysed by cystathionine gamma-synthase: ArtHe_10910.
  trans-Cinnamate <=> cis-3-(3-Carboxyethenyl)-3,5-cyclohexadiene-1,2-diol. trans-Cinnamate + Oxygen + NADH + H+ <=> cis-3-(3-Carboxyethenyl)-3,5-cyclohexadiene-1,2-diol + NAD+ (R06783, EC 1.14.12.19). Catalysed by 3-phenylpropionate/trans-cinnamate dioxygenase ferredoxin reductase component: ArtHe_12315, ArtHe_13120.
  Phenylacetic acid <=> Phenylacetyl-CoA. ATP + Phenylacetic acid + CoA <=> AMP + Diphosphate + Phenylacetyl-CoA (R02539, EC 6.2.1.30). Catalysed by phenylacetate-CoA ligase: paaF (ArtHe_11400).
  Phenylacetyl-CoA <=> 2-(1,2-Epoxy-1,2-dihydrophenyl)acetyl-CoA. Phenylacetyl-CoA + Oxygen + NADPH + H+ <=> 2-(1,2-Epoxy-1,2-dihydrophenyl)acetyl-CoA + H2O + NADP+ (R09838, EC 1.14.13.149). Catalysed by ring-1,2-phenylacetyl-CoA epoxidase subunit PaaA: paaA (ArtHe_11375); ring-1,2-phenylacetyl-CoA epoxidase subunit PaaB: paaB (ArtHe_11370); ring-1,2-phenylacetyl-CoA epoxidase subunit PaaC: paaC (ArtHe_11365); ring-1,2-phenylacetyl-CoA epoxidase subunit PaaD: paaJ (ArtHe_11360); ring-1,2-phenylacetyl-CoA epoxidase subunit PaaE: paaK (ArtHe_11355).
  2-Oxepin-2(3H)-ylideneacetyl-CoA <=> 3-Oxo-5,6-dehydrosuberyl-CoA semialdehyde. 2-Oxepin-2(3H)-ylideneacetyl-CoA + H2O <=> 3-Oxo-5,6-dehydrosuberyl-CoA semialdehyde (R09836, EC 3.3.2.12). Catalysed by oxepin-CoA hydrolase / 3-oxo-5,6-dehydrosuberyl-CoA semialdehyde dehydrogenase: paaZ (ArtHe_11410).
  3-Oxo-5,6-dehydrosuberyl-CoA semialdehyde <=> 3-Oxo-5,6-dehydrosuberyl-CoA. 3-Oxo-5,6-dehydrosuberyl-CoA semialdehyde + NADP+ + H2O <=> 3-Oxo-5,6-dehydrosuberyl-CoA + NADPH + H+ (R09820, EC 1.2.1.91). Catalysed by oxepin-CoA hydrolase / 3-oxo-5,6-dehydrosuberyl-CoA semialdehyde dehydrogenase: paaZ.
  Coproporphyrinogen III <=> Coproporphyrin III. Coproporphyrinogen III + 3 Oxygen <=> Coproporphyrin III + 3 Hydrogen peroxide (R04178, EC 1.3.3.15). Catalysed by protoporphyrinogen/coproporphyrinogen III oxidase: hemG.
  Nicotinate D-ribonucleotide <=> Deamino-NAD+. ATP + Nicotinate D-ribonucleotide <=> Diphosphate + Deamino-NAD+ (R03005, EC 2.7.7.18). Catalysed by nicotinate-nucleotide adenylyltransferase: nadD (ArtHe_07635).
  Deamino-NAD+ <=> NAD+. ATP + Deamino-NAD+ + Ammonia <=> AMP + Diphosphate + NAD+ (R00189, EC 6.3.1.5). Catalysed by NAD+ synthase: nadE (ArtHe_15735).
  (2S,3R)-3-Hydroxybutane-1,2,3-tricarboxylate <=> Succinate. (2S,3R)-3-Hydroxybutane-1,2,3-tricarboxylate <=> Pyruvate + Succinate (R00409, EC 4.1.3.30). Catalysed by isocitrate/methylisocitrate lyase: aceA (ArtHe_16755); methylisocitrate lyase: prpB (ArtHe_03980).
  L-Leucine <=> 4-Methyl-2-oxopentanoate. L-Leucine + 2-Oxoglutarate <=> 4-Methyl-2-oxopentanoate + L-Glutamate (R01090, EC 2.6.1.42). Catalysed by branched-chain amino acid aminotransferase: ArtHe_08515.
  4-Methyl-2-oxopentanoate + Thiamin diphosphate <=> 3-Methyl-1-hydroxybutyl-ThPP + CO2 (R07601, EC 1.2.4.4). Catalysed by 2-oxoisovalerate dehydrogenase E1 component subunit alpha: pdhA (ArtHe_03335), pdhA (ArtHe_14160).
  3-Methyl-1-hydroxybutyl-ThPP + Enzyme N6-(lipoyl)lysine <=> [Dihydrolipoyllysine-residue (2-methylpropanoyl)transferase] S-(3-methylbutanoyl)dihydrolipoyllysine + Thiamin diphosphate (R07602, EC 1.2.4.4). Catalysed by 2-oxoisovalerate dehydrogenase E1 component subunit alpha: pdhA.
  Enzyme N6-(dihydrolipoyl)lysine <=> Enzyme N6-(lipoyl)lysine. Enzyme N6-(dihydrolipoyl)lysine + NAD+ <=> Enzyme N6-(lipoyl)lysine + NADH + H+ (R07618, EC 1.8.1.4). Catalysed by dihydrolipoyl dehydrogenase: lpdA.
  D-Fructose 6-phosphate <=> D-Mannose 6-phosphate. D-Mannose 6-phosphate <=> D-Fructose 6-phosphate (R00772, EC 5.3.1.8). Catalysed by mannose-6-phosphate isomerase: manA (ArtHe_02370).
  Oxaloacetate <=> L-Aspartate. L-Aspartate + 2-Oxoglutarate <=> Oxaloacetate + L-Glutamate (R00355, EC 2.6.1.1). Catalysed by aspartate aminotransferase: ArtHe_03500.
  Pyruvate <=> L-Alanine. L-Alanine + 2-Oxoglutarate <=> Pyruvate + L-Glutamate (R00258, EC 2.6.1.2). Catalysed by alanine-synthesizing transaminase: ArtHe_10080.
  N-Acetyl-L-glutamate <=> N-Acetyl-L-glutamate 5-phosphate. ATP + N-Acetyl-L-glutamate <=> ADP + N-Acetyl-L-glutamate 5-phosphate (R02649, EC 2.7.2.8). Catalysed by acetylglutamate kinase: argB (ArtHe_03830).
  N-Acetyl-L-glutamate 5-phosphate <=> N-Acetyl-L-glutamate 5-semialdehyde. N-Acetyl-L-glutamate 5-semialdehyde + Orthophosphate + NADP+ <=> N-Acetyl-L-glutamate 5-phosphate + NADPH + H+ (R03443, EC 1.2.1.38). Catalysed by N-acetyl-gamma-glutamyl-phosphate reductase: argC (ArtHe_03820).
  Indoleglycerol phosphate <=> Indole. Indoleglycerol phosphate <=> Indole + D-Glyceraldehyde 3-phosphate (R02340, EC 4.2.1.20). Catalysed by tryptophan synthase alpha chain: trpA (ArtHe_05250).
  2-Dehydro-3-deoxy-D-arabino-heptonate 7-phosphate <=> 3-Dehydroquinate. 2-Dehydro-3-deoxy-D-arabino-heptonate 7-phosphate <=> 3-Dehydroquinate + Orthophosphate (R03083, EC 4.2.3.4). Catalysed by 3-dehydroquinate synthase: aroB (ArtHe_06820).
  3-Dehydroquinate <=> 3-Dehydroshikimate. 3-Dehydroquinate <=> 3-Dehydroshikimate + H2O (R03084, EC 4.2.1.10). Catalysed by 3-dehydroquinate dehydratase II: aroQ (ArtHe_11825).
  Shikimate 3-phosphate <=> 5-O-(1-Carboxyvinyl)-3-phosphoshikimate. Phosphoenolpyruvate + Shikimate 3-phosphate <=> Orthophosphate + 5-O-(1-Carboxyvinyl)-3-phosphoshikimate (R03460, EC 2.5.1.19). Catalysed by 3-phosphoshikimate 1-carboxyvinyltransferase: aroA (ArtHe_09155).
  5-O-(1-Carboxyvinyl)-3-phosphoshikimate <=> Chorismate. 5-O-(1-Carboxyvinyl)-3-phosphoshikimate <=> Chorismate + Orthophosphate (R01714, EC 4.2.3.5). Catalysed by chorismate synthase: aroC (ArtHe_06830).
  Acetyl phosphate <=> Acetyl-CoA. Acetyl-CoA + Orthophosphate <=> CoA + Acetyl phosphate (R00230, EC 2.3.1.8). Catalysed by phosphate acetyltransferase: pta (ArtHe_15630).
  Acetate <=> Acetyl-CoA. ATP + Acetate + CoA <=> AMP + Diphosphate + Acetyl-CoA (R00235, EC 6.2.1.1). Catalysed by acetyl-CoA synthetase: acs (ArtHe_11805), acs (ArtHe_15840).
  2-Oxo-3-hydroxy-4-phosphobutanoate <=> O-Phospho-4-hydroxy-L-threonine. O-Phospho-4-hydroxy-L-threonine + 2-Oxoglutarate <=> 2-Oxo-3-hydroxy-4-phosphobutanoate + L-Glutamate (R05085, EC 2.6.1.52). Catalysed by phosphoserine aminotransferase: serC.
  Adenosine <=> Inosine. Adenosine + H2O <=> Inosine + Ammonia (R01560, EC 3.5.4.4). Catalysed by adenosine deaminase: ArtHe_02175.
  Thiamin monophosphate <=> Thiamine. Thiamin monophosphate + H2O <=> Thiamine + Orthophosphate (R02135, EC 3.1.3.100). Catalysed by ribosome biogenesis GTPase / thiamine phosphate phosphatase: rsgA (ArtHe_09160).
  L-Glutamine <=> Carbamoyl phosphate. 2 ATP + L-Glutamine + HCO3- + H2O <=> 2 ADP + Orthophosphate + L-Glutamate + Carbamoyl phosphate (R00575, EC 6.3.5.5). Catalysed by carbamoyl-phosphate synthase large subunit: carB (ArtHe_06775); carbamoyl-phosphate synthase small subunit: carA (ArtHe_06780).
  N-Carbamoyl-L-aspartate <=> (S)-Dihydroorotate. (S)-Dihydroorotate + H2O <=> N-Carbamoyl-L-aspartate (R01993, EC 3.5.2.3). Catalysed by dihydroorotase: ArtHe_06790.
  Orotate + 5-Phospho-alpha-D-ribose 1-diphosphate <=> Orotidine 5'-phosphate. Orotidine 5'-phosphate + Diphosphate <=> Orotate + 5-Phospho-alpha-D-ribose 1-diphosphate (R01870, EC 2.4.2.10). Catalysed by orotate phosphoribosyltransferase: pyrE (ArtHe_15740).
  Orotidine 5'-phosphate <=> UMP. Orotidine 5'-phosphate <=> UMP + CO2 (R00965, EC 4.1.1.23). Catalysed by orotidine-5'-phosphate decarboxylase: pyrF (ArtHe_06770).
  L-Histidine <=> Urocanate. L-Histidine <=> Urocanate + Ammonia (R01168, EC 4.3.1.3). Catalysed by histidine ammonia-lyase: hutH (ArtHe_03105).
  4-Imidazolone-5-propanoate <=> N-Formimino-L-glutamate. 4-Imidazolone-5-propanoate + H2O <=> N-Formimino-L-glutamate (R02288, EC 3.5.2.7). Catalysed by imidazolonepropionase: hutI (ArtHe_17445).
  Isocitrate <=> Glyoxylate. Isocitrate <=> Succinate + Glyoxylate (R00479, EC 4.1.3.1). Catalysed by isocitrate/methylisocitrate lyase: aceA.
  (S)-Malate <=> Glyoxylate. (S)-Malate + CoA <=> Acetyl-CoA + H2O + Glyoxylate (R00472, EC 2.3.3.9). Catalysed by malate synthase: aceB (ArtHe_14080), aceB (ArtHe_16750).
  Coenzyme F420-0 <=> Coenzyme F420-1. Coenzyme F420-0 + GTP + L-Glutamate <=> Coenzyme F420-1 + GDP + Orthophosphate (R09399, EC 6.3.2.31). Catalysed by dehydro coenzyme F420 reductase / coenzyme F420-0:L-glutamate ligase / coenzyme F420-1:gamma-L-glutamate ligase: cofE (ArtHe_07050).
  Coenzyme F420-1 <=> Coenzyme F420. Coenzyme F420-1 + GTP + L-Glutamate <=> Coenzyme F420 + GDP + Orthophosphate (R09400, EC 6.3.2.34). Catalysed by dehydro coenzyme F420 reductase / coenzyme F420-0:L-glutamate ligase / coenzyme F420-1:gamma-L-glutamate ligase: cofE.
  Urate <=> 5-Hydroxyisourate. Urate + Oxygen + H2O <=> 5-Hydroxyisourate + Hydrogen peroxide (R02106, EC 1.7.3.3). Catalysed by urate oxidase: pucL (ArtHe_10940), pucL (ArtHe_13935).
  5-Hydroxyisourate <=> 5-Hydroxy-2-oxo-4-ureido-2,5-dihydro-1H-imidazole-5-carboxylate. 5-Hydroxyisourate + H2O <=> 5-Hydroxy-2-oxo-4-ureido-2,5-dihydro-1H-imidazole-5-carboxylate (R06601, EC 3.5.2.17). Catalysed by 5-hydroxyisourate hydrolase: uraH (ArtHe_10930), uraH (ArtHe_13940).
  (S)-Allantoin <=> Allantoate. (S)-Allantoin + H2O <=> Allantoate (R02425, EC 3.5.2.5). Catalysed by allantoinase: allB (ArtHe_12500).
  L-Threonine <=> 2-Oxobutanoate. L-Threonine <=> 2-Oxobutanoate + Ammonia (R00996, EC 4.3.1.19). Catalysed by threonine dehydratase: ilvA (ArtHe_02265).
  Carbamoyl phosphate <=> L-Citrulline. Carbamoyl phosphate + L-Ornithine <=> Orthophosphate + L-Citrulline (R01398, EC 2.1.3.3). Catalysed by ornithine carbamoyltransferase: argF (ArtHe_03840).
  N-(5-Phospho-D-ribosyl)anthranilate <=> 1-(2-Carboxyphenylamino)-1-deoxy-D-ribulose 5-phosphate (R03509, EC 5.3.1.24). Catalysed by phosphoribosyl isomerase A: priA.
  Indoleglycerol phosphate <=> L-Tryptophan. L-Serine + Indoleglycerol phosphate <=> L-Tryptophan + D-Glyceraldehyde 3-phosphate + H2O (R02722, EC 4.2.1.20). Catalysed by tryptophan synthase alpha chain: trpA.
  L-Tyrosine <=> 3-(4-Hydroxyphenyl)pyruvate. L-Tyrosine + 2-Oxoglutarate <=> 3-(4-Hydroxyphenyl)pyruvate + L-Glutamate (R00734, EC 2.6.1.1). Catalysed by aspartate aminotransferase: ArtHe_03500.
  3-Oxopropanoate <=> Acetyl-CoA. 3-Oxopropanoate + CoA + NAD+ <=> Acetyl-CoA + CO2 + NADH + H+ (R00705, EC 1.2.1.18, 1.2.1.27). Catalysed by malonate-semialdehyde dehydrogenase (acetylating) / methylmalonate-semialdehyde dehydrogenase: ArtHe_00685.
  3-Oxopropanoate <=> Acetyl-CoA. 3-Oxopropanoate + CoA + NADP+ <=> Acetyl-CoA + CO2 + NADPH + H+ (R00706, EC 1.2.1.18). Catalysed by malonate-semialdehyde dehydrogenase (acetylating) / methylmalonate-semialdehyde dehydrogenase: ArtHe_00685.
  Nitrate <=> Nitrite. Nitrite + Acceptor + H2O <=> Nitrate + Reduced acceptor (R00798, EC 1.7.99.-). Catalysed by nitrate reductase / nitrite oxidoreductase, beta subunit: narH (ArtHe_11505); nitrate reductase gamma subunit: narI (ArtHe_11495).
  2-Hydroxy-5-carboxymethylmuconate semialdehyde <=> 5-Carboxymethyl-2-hydroxymuconate. 2-Hydroxy-5-carboxymethylmuconate semialdehyde + NAD+ + H2O <=> 5-Carboxymethyl-2-hydroxymuconate + NADH + H+ (R04418, EC 1.2.1.60). Catalysed by 5-carboxymethyl-2-hydroxymuconic-semialdehyde dehydrogenase: hpaE (ArtHe_13785).
  Cyclohexane-1-carboxylate <=> Cyclohexane-1-carbonyl-CoA. Cyclohexane-1-carboxylate + CoA + ATP <=> Cyclohexane-1-carbonyl-CoA + AMP + Diphosphate (R05620, EC 6.2.1.-). Catalysed by cyclohexanecarboxylate-CoA ligase: aroA (ArtHe_10525).
  GTP <=> (8S)-3',8-Cyclo-7,8-dihydroguanosine 5'-triphosphate. GTP + S-Adenosyl-L-methionine + Reduced acceptor <=> (8S)-3',8-Cyclo-7,8-dihydroguanosine 5'-triphosphate + 5'-Deoxyadenosine + L-Methionine + Acceptor (R09394, EC 4.1.99.22). Catalysed by GTP 3',8-cyclase: moaA (ArtHe_03550).
  (8S)-3',8-Cyclo-7,8-dihydroguanosine 5'-triphosphate <=> Precursor Z. (8S)-3',8-Cyclo-7,8-dihydroguanosine 5'-triphosphate + H2O <=> Precursor Z + Diphosphate (R11372, EC 4.6.1.17). Catalysed by cyclic pyranopterin monophosphate synthase: moaC (ArtHe_03570).
  L-Serine <=> Pyruvate. L-Serine <=> Pyruvate + Ammonia (R00220, EC 4.3.1.19). Catalysed by threonine dehydratase: ilvA.
  L-Glutamate + L-Cysteine <=> gamma-L-Glutamyl-L-cysteine. ATP + L-Glutamate + L-Cysteine <=> ADP + Orthophosphate + gamma-L-Glutamyl-L-cysteine (R00894, EC 6.3.2.2). Catalysed by glutamate---cysteine ligase / carboxylate-amine ligase: ArtHe_09180.
  (R)-2-Methylmalate <=> 2-Methylmaleate. (R)-2-Methylmalate <=> 2-Methylmaleate + H2O (R03896, EC 4.2.1.35). Catalysed by 3-isopropylmalate/(R)-2-methylmalate dehydratase large subunit: leuC; 3-isopropylmalate/(R)-2-methylmalate dehydratase small subunit: leuD.
  2-Methylmaleate <=> D-erythro-3-Methylmalate. 2-Methylmaleate + H2O <=> D-erythro-3-Methylmalate (R03898, EC 4.2.1.35). Catalysed by 3-isopropylmalate/(R)-2-methylmalate dehydratase large subunit: leuC; 3-isopropylmalate/(R)-2-methylmalate dehydratase small subunit: leuD.
  (S)-1-Pyrroline-5-carboxylate <=> L-Proline. L-Proline + NAD+ <=> (S)-1-Pyrroline-5-carboxylate + NADH + H+ (R01248, EC 1.5.1.2). Catalysed by pyrroline-5-carboxylate reductase: proC.
  Prephenate <=> Phenylpyruvate. Prephenate <=> Phenylpyruvate + H2O + CO2 (R01373, EC 4.2.1.51). Catalysed by prephenate dehydratase: pheA (ArtHe_15295).
  Phenylpyruvate <=> L-Phenylalanine. L-Phenylalanine + 2-Oxoglutarate <=> Phenylpyruvate + L-Glutamate (R00694, EC 2.6.1.1). Catalysed by aspartate aminotransferase: ArtHe_03500.
  4-Aminobutanoate <=> Succinate semialdehyde. 4-Aminobutanoate + 2-Oxoglutarate <=> Succinate semialdehyde + L-Glutamate (R01648, EC 2.6.1.19). Catalysed by 4-aminobutyrate aminotransferase / (S)-3-amino-2-methylpropionate transaminase / 5-aminovalerate transaminase: gabT.
  L-Arogenate <=> L-Phenylalanine. L-Arogenate <=> L-Phenylalanine + H2O + CO2 (R00691, EC 4.2.1.51). Catalysed by prephenate dehydratase: pheA.
  Nitrate <=> Nitrite. Nitrate + Hydroquinone <=> Nitrite + Quinone + H2O (R09497, EC 1.7.5.1). Catalysed by nitrate reductase / nitrite oxidoreductase, beta subunit: narH; nitrate reductase gamma subunit: narI.
  UDP-N-acetyl-alpha-D-glucosamine <=> UDP-N-acetyl-D-mannosamine (R00420, EC 5.1.3.14). Catalysed by UDP-N-acetylglucosamine 2-epimerase (non-hydrolysing): wecB (ArtHe_08345).
  Hexadecanoic acid <=> Palmitoyl-CoA. ATP + Hexadecanoic acid + CoA <=> AMP + Palmitoyl-CoA + Diphosphate (R01280, EC 6.2.1.3). Catalysed by long-chain-fatty-acid---CoA ligase: ArtHe_02450.
  D-Ribose 5-phosphate + D-Glyceraldehyde 3-phosphate + L-Glutamine <=> Pyridoxal phosphate. D-Ribose 5-phosphate + D-Glyceraldehyde 3-phosphate + L-Glutamine <=> Pyridoxal phosphate + L-Glutamate + 3 H2O + Orthophosphate (R10089, EC 4.3.3.6). Catalysed by pyridoxal 5'-phosphate synthase pdxS subunit: pdxS (ArtHe_07260); pyridoxal 5'-phosphate synthase pdxT subunit: pdxT (ArtHe_07120).
  2-Oxoadipate <=> Glutaryl-CoA. 2-Oxoadipate + CoA + NAD+ <=> Glutaryl-CoA + CO2 + NADH + H+ (R01933, EC 1.2.1.-). Catalysed by dihydrolipoyl dehydrogenase: lpdA.
  Retinol <=> Retinal. Retinol + NAD+ <=> Retinal + NADH + H+ (R02124, EC 1.1.1.1). Catalysed by alcohol dehydrogenase, propanol-preferring: ArtHe_12375.
  Acetoacetyl-CoA <=> Acetoacetate. Succinyl-CoA + Acetoacetate <=> Succinate + Acetoacetyl-CoA (R00410, EC 2.8.3.5). Catalysed by 3-oxoacid CoA-transferase subunit A: ArtHe_03375.
  3-Oxopropanoate <=> beta-Alanine. beta-Alanine + 2-Oxoglutarate <=> 3-Oxopropanoate + L-Glutamate (R00908, EC 2.6.1.19). Catalysed by 4-aminobutyrate aminotransferase / (S)-3-amino-2-methylpropionate transaminase / 5-aminovalerate transaminase: gabT.
  Propanoyl-CoA <=> Propanoyl phosphate. Propanoyl-CoA + Orthophosphate <=> Propanoyl phosphate + CoA (R00921, EC 2.3.1.8). Catalysed by phosphate acetyltransferase: pta.
  L-Glutamate <=> L-Glutamine. L-Glutamine + H2O <=> L-Glutamate + Ammonia (R00256, EC 3.5.1.2, 6.3.5.5). Catalysed by glutaminase: glsA (ArtHe_01705), glsA (ArtHe_05790); carbamoyl-phosphate synthase large subunit: carB; carbamoyl-phosphate synthase small subunit: carA; phosphoribosylformylglycinamidine synthase subunit PurQ / glutaminase: purQ.
  L-Glutamate <=> D-Glutamate (R00260, EC 5.1.1.3). Catalysed by glutamate racemase: murI (ArtHe_08805).
  2-Oxoglutarate <=> L-Glutamate. 2 L-Glutamate + NADP+ <=> L-Glutamine + 2-Oxoglutarate + NADPH + H+ (R00114, EC 1.4.1.13). Catalysed by glutamate synthase (NADPH) large chain: gltB.
  2-Oxoglutarate <=> L-Glutamate. L-Glutamate + NAD+ + H2O <=> 2-Oxoglutarate + Ammonia + NADH + H+ (R00243, EC 1.4.1.2). Catalysed by glutamate dehydrogenase: ArtHe_09420.
  Glyoxylate <=> 2-Hydroxy-3-oxopropanoate. 2 Glyoxylate <=> 2-Hydroxy-3-oxopropanoate + CO2 (R00013, EC 4.1.1.47). Catalysed by tartronate-semialdehyde synthase: gcl (ArtHe_10980).
  (4R)-4-Hydroxy-2-oxoglutarate <=> L-erythro-4-Hydroxyglutamate. L-erythro-4-Hydroxyglutamate + 2-Oxoglutarate <=> (4R)-4-Hydroxy-2-oxoglutarate + L-Glutamate (R05052, EC 2.6.1.1). Catalysed by aspartate aminotransferase: ArtHe_03500.
  Pyridoxine <=> Pyridoxine phosphate. ATP + Pyridoxine <=> ADP + Pyridoxine phosphate (R01909, EC 2.7.1.35). Catalysed by pyridoxine kinase: thiD (ArtHe_16850).
  Hydroxypyruvate <=> 2-Hydroxy-3-oxopropanoate (R01394, EC 5.3.1.22). Catalysed by hydroxypyruvate isomerase: ArtHe_10970, ArtHe_12495.
  Acetate <=> Acetyl adenylate. ATP + Acetate <=> Diphosphate + Acetyl adenylate (R00316, EC 6.2.1.1). Catalysed by acetyl-CoA synthetase: acs.
  Acetyl adenylate <=> Acetyl-CoA. Acetyl adenylate + CoA <=> AMP + Acetyl-CoA (R00236, EC 6.2.1.1). Catalysed by acetyl-CoA synthetase: acs.
  Acetaldehyde <=> Acetate. Acetaldehyde + NADP+ + H2O <=> Acetate + NADPH + H+ (R00711, EC 1.2.1.-). Catalysed by aldehyde dehydrogenase: ArtHe_11155.
  Pyruvate <=> Acetyl-CoA. Pyruvate + CoA + NAD+ <=> Acetyl-CoA + CO2 + NADH + H+ (R00209, EC 1.2.1.104). Catalysed by pyruvate dehydrogenase E1 component: aceE (ArtHe_08005), aceE (ArtHe_10935), aceE (ArtHe_12475); dihydrolipoyl dehydrogenase: lpdA; pyruvate dehydrogenase E2 component (dihydrolipoyllysine-residue acetyltransferase): sucB (ArtHe_04575).
  L-Cysteate <=> 3-Sulfopyruvate. L-Cysteate + 2-Oxoglutarate <=> 3-Sulfopyruvate + L-Glutamate (R02433, EC 2.6.1.1). Catalysed by aspartate aminotransferase: ArtHe_03500.
  Pyruvate <=> Mercaptopyruvate. Mercaptopyruvate + Thioredoxin <=> Hydrogen sulfide + Pyruvate + Thioredoxin disulfide (R03105, EC 2.8.1.2). Catalysed by thiosulfate/3-mercaptopyruvate sulfurtransferase: ArtHe_05020, ArtHe_09085.
  3-Sulfinylpyruvate <=> 3-Sulfino-L-alanine. 3-Sulfino-L-alanine + 2-Oxoglutarate <=> 3-Sulfinylpyruvate + L-Glutamate (R02619, EC 2.6.1.1). Catalysed by aspartate aminotransferase: ArtHe_03500.
  Mercaptopyruvate <=> L-Cysteine. L-Cysteine + 2-Oxoglutarate <=> Mercaptopyruvate + Glutamate (R00896, EC 2.6.1.1). Catalysed by aspartate aminotransferase: ArtHe_03500.
  Phosphoenolpyruvate <=> Pyruvate. Nucleoside triphosphate + Pyruvate <=> NDP + Phosphoenolpyruvate (R02320, EC 2.7.1.40). Catalysed by pyruvate kinase: pyk.
